AGORA2 Ruminococcaceae nov ERR1022313, a genome-scale metabolic model of Ruminococcaceae nov ERR1022313: subsystems with one or two reactions

Inositol phosphate metabolism
- myo-inositol + Nicotinamide adenine dinucleotide => 2-Inosose + proton + Nicotinamide adenine dinucleotide - reduced in the cytosol. inositol 2 dehydrogenase (EC 1.1.1.18), encoded by ERR1022313.contigs.RAST.CDS.3830.
- 2-Inosose => D-2,3-Diketo 4-deoxy-epi-inositol + Water in the cytosol. 2-Inosose dehydratase (EC 4.2.1.44), encoded by ERR1022313.contigs.RAST.CDS.3259 or ERR1022313.contigs.RAST.CDS.3505.

Ascorbate and aldarate metabolism
- L-Arabinono-1,4-lactone + Water <=> L-Arabinonate + proton in the cytosol. L-Arabinono-1,4-lactone lactonohydrolase (EC 3.1.1.15), encoded by ERR1022313.contigs.RAST.CDS.3416.

Butanoate metabolism
- (R)-Acetoin + Coenzyme A + Nicotinamide adenine dinucleotide <=> Acetaldehyde + Acetyl-CoA + proton + Nicotinamide adenine dinucleotide - reduced in the cytosol. acetoin dehydrogenase complex (EC 2.3.1.190), encoded by unknown genes and ERR1022313.contigs.RAST.CDS.4746 and unknown gene.

Glutathione metabolism
- L-cysteinylglycine + Water => L-cysteine + Glycine in the cytosol. Alanyl Aminopeptidase (Cys-Gly) (EC 3.4.11.1, 3.4.11.2, 3.4.11.23, 3.4.13.-, 3.4.13.18), encoded by (ERR1022313.contigs.RAST.CDS.2385 or ERR1022313.contigs.RAST.CDS.2994) or (ERR1022313.contigs.RAST.CDS.495 or ERR1022313.contigs.RAST.CDS.5078) or ERR1022313.contigs.RAST.CDS.2189.
- L-cysteinylglycine + L-glutamate => Reduced glutathione + Water in the cytosol. Gamma-glutamyltransferase (EC 2.3.2.2), no gene assigned.

Biotin metabolism
- Holocarboxylase (biotin covalent bound to Lys residue of apoC) + ATP + Bicarbonate => ADP + Carboxybiotin-carboxyl-carrier protein + proton + hydrogenphosphate in the cytosol. biotin-carboxyl-carrier-protein:carbon-dioxide ligase (ADP-forming), encoded by ERR1022313.contigs.RAST.CDS.53 and (ERR1022313.contigs.RAST.CDS.3389 or ERR1022313.contigs.RAST.CDS.1299) and unknown gene and (ERR1022313.contigs.RAST.CDS.3387 or ERR1022313.contigs.RAST.CDS.1301).

Benzoate degradation
- 2-Carboxy-2,5-dihydro-5-oxofuran-2-acetate + proton => 5-Oxo-4,5-dihydrofuran-2-acetate + Carbon dioxide in the cytosol. 4-carboxymuconolactone decarboxylase (EC 4.1.1.44), encoded by ERR1022313.contigs.RAST.CDS.5556 or ERR1022313.contigs.RAST.CDS.5555 or ERR1022313.contigs.RAST.CDS.1120.

Lipopolysaccharide biosynthesis
- hydrogenphosphate + Sucrose <=> D-Fructose + D-Glucose 1-phosphate in the cytosol. Glucosyltransferase IV, reversible (EC 2.4.1.-), encoded by ERR1022313.contigs.RAST.CDS.3181.
- D-Glycero-D-manno-heptose 1,7-bisphosphate + Water => D-Glycero-D-manno-heptose 1-phosphate + hydrogenphosphate in the cytosol. D-glycero-D-manno-heptose 1,7-bisphosphate phosphatase (EC 3.1.3.82, 3.1.3.83), encoded by ERR1022313.contigs.RAST.CDS.3327.

tRNA Charging
- L-Glutamyl-tRNA(Glu) + proton + Nicotinamide adenine dinucleotide phosphate - reduced => L-Glutamate 1-semialdehyde + Nicotinamide adenine dinucleotide phosphate + tRNA (Glu) in the cytosol. glutamyl-tRNA reductase (EC 1.2.1.70), encoded by ERR1022313.contigs.RAST.CDS.5125 or ERR1022313.contigs.RAST.CDS.4042.
- ATP + L-glutamate + tRNA (Glu) => AMP + L-Glutamyl-tRNA(Glu) + Diphosphate in the cytosol. Glutamyl-tRNA synthetase (EC 6.1.1.17), encoded by ERR1022313.contigs.RAST.CDS.3665 or ERR1022313.contigs.RAST.CDS.3632.

Miscellaneous
- Carbon dioxide + Water <=> proton + Bicarbonate in the cytosol. Carboxylic Acid Dissociation (EC 4.2.1.1), no gene assigned.

Oxidative phosphorylation
- Water + Diphosphate => proton + 2 hydrogenphosphate in the cytosol. Inorganic Diphosphatase (EC 3.6.1.1), encoded by ERR1022313.contigs.RAST.CDS.2687.

Lipoate metabolism
- ATP + Lipoate <=> lipoyl-AMP(1-) + Diphosphate in the cytosol. RE1944 (EC 2.3.1.65), encoded by ERR1022313.contigs.RAST.CDS.4740.

ROS detoxification
- 2 proton + 2 superoxide => Hydrogen peroxide + O2 in the cytosol. Superoxide Dismutase (EC 1.15.1.1), encoded by ERR1022313.contigs.RAST.CDS.3825.
- Hydrogen peroxide + Reduced thioredoxin => 2 Water + Oxidized thioredoxin in the cytosol. hydrogen peroxide reductase (thioredoxin) (EC 1.11.1.7), encoded by ERR1022313.contigs.RAST.CDS.3033 or ERR1022313.contigs.RAST.CDS.1320 or ERR1022313.contigs.RAST.CDS.2117.

Nucleotide sugar metabolism
- dTDP-glucose(2-) => dTDP-4-dehydro-6-deoxy-alpha-D-glucose(2-) + Water in the cytosol. DTDPglucose 4, 6-Dehydratase (EC 4.2.1.46), encoded by ERR1022313.contigs.RAST.CDS.3331.

Sulfur metabolism
- proton + Nicotinamide adenine dinucleotide phosphate - reduced + Oxidized thioredoxin <=> Nicotinamide adenine dinucleotide phosphate + Reduced thioredoxin in the cytosol. Thioredoxin reductase (EC 1.8.1.9), encoded by ERR1022313.contigs.RAST.CDS.2119 or ERR1022313.contigs.RAST.CDS.3039.